Redox Metabolism in Streptomyces coelicolor A3(2)
Subsystem of scoGEM, a genome-scale metabolic model of Streptomyces coelicolor A3(2). It holds 5 reactions and 8 genes.
The model file names no subsystems; reactions are grouped by the subsystem or pathway that their identifiers have in BiGG, VMH, KEGG or MetaCyc, so a group may be only a fragment of its pathway.

1. cys-1L-myo-inositol 2-deoxy-D-glucopyranoside synthase (CIGAMS), EC 6.3.1.13
   ATP + L-Cysteine + 1-O-(2-Amino-2-deoxy-alpha-D-glucopyranosyl)-1D-myo-inositol → AMP + 1-O-[2-(L-Cysteinamido)-2-deoxy-alpha-D-glucopyranosyl]-1D-myo-inositol + 2 H+ + Diphosphate  (cytoplasm)
   Genes: cysS
   Rhea 26179; KEGG R09591; MetaNetX MNXR96721, MNXR113007

2. mycothiol reductase (nadp dependent) (MYCTR)
   H+ + Mycothione + Nicotinamide adenine dinucleotide phosphate - reduced → 2 mycothiol (reduced) + Nicotinamide adenine dinucleotide phosphate  (cytoplasm)
   KEGG R05716; MetaNetX MNXR101792, MNXR109780

3. Peroxidase (multiple substrates) (PRDX), EC 1.11.1.21
   Hydrogen peroxide + Methanol → Formaldehyde + 2 H2O  (cytoplasm)
   Genes: cpeB
   Rhea 30694; KEGG R00602; MetaNetX MNXR103159

4. aldehyde dehydrogenase (formaldehyde, NAD) (ALDD1), EC 1.2.1.46
   Formaldehyde + H2O + Nicotinamide adenine dinucleotide → Formate + 2 H+ + Nicotinamide adenine dinucleotide - reduced  (cytoplasm)
   Genes: 2SCD60.21c
   Rhea 16428; KEGG R00604; MetaNetX MNXR95732

5. cytochrome oxidase bd (menaquinol-9: 2 protons) (CYTBD2)
   2 H+ [cytoplasm] + Menaquinol 9 [cytoplasm] + 0.5 O2 [cytoplasm] → H2O [cytoplasm] + 2 H+ [extracellular] + Menaquinone 9 [cytoplasm]
   Genes: SCO7234 and SCO7235 and qcrB3 and SCC22.16c and SCO7120
   Rhea 30262; KEGG R09492; MetaNetX MNXR112913, MNXR97032